One subsystem of EMBL GEMs Leuconostoc gelidum subsp gasicomitatum LMG 18811 type strain LMG 18811, a genome-scale metabolic model of Leuconostoc gelidum subsp gasicomitatum LMG 18811 type strain LMG 18811: 3 reactions and 2 genes.
The model file names no subsystems; reactions are grouped by the subsystem or pathway that their identifiers have in BiGG, VMH, KEGG or MetaCyc, so a group may be only a fragment of its pathway.

- DCMP + H+ + H2O ⇌ DUMP + Ammonium in the cytosol. DCMP deaminase (EC 3.5.4.12), encoded by WP_010384616.1.
- Cytidine + ITP → CMP + H+ + IDP in the cytosol. ITP:cytidine 5'-phosphotransferase (EC 2.7.1.48), encoded by WP_013231782.1.
- ITP + Uridine → H+ + IDP + UMP in the cytosol. Uridine kinase (ITP:Uridine) (EC 2.7.1.48), encoded by WP_013231782.1.

Genes: WP_010384616.1, WP_013231782.1

Subsystem: Pyrimidine metabolism